# Purine metabolism - Arthrobacter sp. MN05-02
KEGG pathway artm00230
Organism: Arthrobacter sp. MN05-02 (Prokaryotes > Bacteria > Actinomycetota > Arthrobacter)
Genes are placed on KEGG's reference pathway by orthology. The organism may not use every step.
Only part of this genome's gene assignments is listed here.
Class: Metabolism > Nucleotide metabolism

De novo purine biosynthesis, PRPP + glutamine => IMP (module M00048, complete in this genome)
(1) 5-Phospho-alpha-D-ribose 1-diphosphate + L-Glutamine => 5-Phosphoribosylamine. 5-Phosphoribosylamine + Diphosphate + L-Glutamate <=> L-Glutamine + 5-Phospho-alpha-D-ribose 1-diphosphate + H2O (R01072, EC 2.4.2.14). Catalysed by amidophosphoribosyltransferase: purF (MN0502_28360).
(2) 5-Phosphoribosylamine => 5'-Phosphoribosylglycinamide. ATP + 5-Phosphoribosylamine + Glycine <=> ADP + Orthophosphate + 5'-Phosphoribosylglycinamide (R04144, EC 6.3.4.13). Catalysed by phosphoribosylamine---glycine ligase: purD (MN0502_28270).
(3) 5'-Phosphoribosylglycinamide => 5'-Phosphoribosyl-N-formylglycinamide. 10-Formyltetrahydrofolate + 5'-Phosphoribosylglycinamide <=> Tetrahydrofolate + 5'-Phosphoribosyl-N-formylglycinamide (R04325, EC 2.1.2.2). Catalysed by phosphoribosylglycinamide formyltransferase 1: purN (MN0502_08780).
(4) 5'-Phosphoribosyl-N-formylglycinamide => 2-(Formamido)-N1-(5'-phosphoribosyl)acetamidine. ATP + 5'-Phosphoribosyl-N-formylglycinamide + L-Glutamine + H2O <=> ADP + Orthophosphate + 2-(Formamido)-N1-(5'-phosphoribosyl)acetamidine + L-Glutamate (R04463, EC 6.3.5.3). Catalysed by phosphoribosylformylglycinamidine synthase subunit PurS: purS (MN0502_04040); phosphoribosylformylglycinamidine synthase subunit PurQ / glutaminase: purQ (MN0502_04030); phosphoribosylformylglycinamidine synthase subunit PurL: purL (MN0502_04020).
(5) 2-(Formamido)-N1-(5'-phosphoribosyl)acetamidine => Aminoimidazole ribotide. ATP + 2-(Formamido)-N1-(5'-phosphoribosyl)acetamidine <=> ADP + Orthophosphate + Aminoimidazole ribotide (R04208, EC 6.3.3.1). Catalysed by phosphoribosylformylglycinamidine cyclo-ligase: purM (MN0502_28370).
(6) Aminoimidazole ribotide => 5-Carboxyamino-1-(5-phospho-D-ribosyl)imidazole. ATP + Aminoimidazole ribotide + HCO3- <=> ADP + Orthophosphate + 5-Carboxyamino-1-(5-phospho-D-ribosyl)imidazole (R07404, EC 6.3.4.18). Catalysed by 5-(carboxyamino)imidazole ribonucleotide synthase: purK (MN0502_09650).
(7) 5-Carboxyamino-1-(5-phospho-D-ribosyl)imidazole <=> 1-(5-Phospho-D-ribosyl)-5-amino-4-imidazolecarboxylate (R07405, EC 5.4.99.18). Catalysed by 5-(carboxyamino)imidazole ribonucleotide mutase: purE (MN0502_09640).
(8) 1-(5-Phospho-D-ribosyl)-5-amino-4-imidazolecarboxylate <=> 1-(5'-Phosphoribosyl)-5-amino-4-(N-succinocarboxamide)-imidazole. ATP + 1-(5-Phospho-D-ribosyl)-5-amino-4-imidazolecarboxylate + L-Aspartate <=> ADP + Orthophosphate + 1-(5'-Phosphoribosyl)-5-amino-4-(N-succinocarboxamide)-imidazole (R04591, EC 6.3.2.6). Catalysed by phosphoribosylaminoimidazole-succinocarboxamide synthase: purC (MN0502_28260).
(9) 1-(5'-Phosphoribosyl)-5-amino-4-(N-succinocarboxamide)-imidazole <=> 1-(5'-Phosphoribosyl)-5-amino-4-imidazolecarboxamide. 1-(5'-Phosphoribosyl)-5-amino-4-(N-succinocarboxamide)-imidazole <=> Fumarate + 1-(5'-Phosphoribosyl)-5-amino-4-imidazolecarboxamide (R04559, EC 4.3.2.2). Catalysed by adenylosuccinate lyase: MN0502_31650.
(10) 1-(5'-Phosphoribosyl)-5-amino-4-imidazolecarboxamide => 1-(5'-Phosphoribosyl)-5-formamido-4-imidazolecarboxamide. 10-Formyltetrahydrofolate + 1-(5'-Phosphoribosyl)-5-amino-4-imidazolecarboxamide <=> Tetrahydrofolate + 1-(5'-Phosphoribosyl)-5-formamido-4-imidazolecarboxamide (R04560, EC 2.1.2.3). Catalysed by phosphoribosylaminoimidazolecarboxamide formyltransferase / IMP cyclohydrolase: purH (MN0502_08830).
(11) 1-(5'-Phosphoribosyl)-5-formamido-4-imidazolecarboxamide <=> IMP. IMP + H2O <=> 1-(5'-Phosphoribosyl)-5-formamido-4-imidazolecarboxamide (R01127, EC 3.5.4.10). Catalysed by phosphoribosylaminoimidazolecarboxamide formyltransferase / IMP cyclohydrolase: purH.

Adenine ribonucleotide biosynthesis, IMP => ADP,ATP (module M00049, complete in this genome)
(1) IMP => N6-(1,2-Dicarboxyethyl)-AMP. GTP + IMP + L-Aspartate <=> GDP + Orthophosphate + N6-(1,2-Dicarboxyethyl)-AMP (R01135, EC 6.3.4.4). Catalysed by adenylosuccinate synthase: purA (MN0502_03750).
(2) N6-(1,2-Dicarboxyethyl)-AMP => AMP. N6-(1,2-Dicarboxyethyl)-AMP <=> Fumarate + AMP (R01083, EC 4.3.2.2). Catalysed by adenylosuccinate lyase: MN0502_31650.
(3) AMP <=> ADP. ATP + AMP <=> 2 ADP (R00127, EC 2.7.4.3). Catalysed by adenylate kinase: adk (MN0502_25170).
(4) ADP <=> ATP. ATP + NDP <=> ADP + Nucleoside triphosphate (R00331, EC 2.7.4.6). Catalysed by nucleoside-diphosphate kinase: ndk (MN0502_18500).

Deoxyribonucleotide biosynthesis, ADP/GDP/CDP/UDP => dATP/dGTP/dCTP/dUTP (module M00053, complete in this genome)
(1) ADP => dADP. dADP + Thioredoxin disulfide + H2O <=> Thioredoxin + ADP (R02017, EC 1.17.4.1). Catalysed by ribonucleoside-diphosphate reductase alpha chain: nrdE (MN0502_14500); ribonucleoside-diphosphate reductase beta chain: nrdF2 (MN0502_14510).
(2) dADP <=> dATP. ATP + dADP <=> ADP + dATP (R01137, EC 2.7.4.6). Catalysed by nucleoside-diphosphate kinase: ndk.
(3) New starting compound: GDP => dGDP. dGDP + Thioredoxin disulfide + H2O <=> GDP + Thioredoxin (R02019, EC 1.17.4.1). Catalysed by ribonucleoside-diphosphate reductase alpha chain: nrdE; ribonucleoside-diphosphate reductase beta chain: nrdF2.
(4) dGDP <=> dGTP. ATP + dGDP <=> ADP + dGTP (R01857, EC 2.7.4.6). Catalysed by nucleoside-diphosphate kinase: ndk.
(5) New starting compound: CDP => dCDP. dCDP + Thioredoxin disulfide + H2O <=> Thioredoxin + CDP (R02024, EC 1.17.4.1). Catalysed by ribonucleoside-diphosphate reductase alpha chain: nrdE; ribonucleoside-diphosphate reductase beta chain: nrdF2.
(6) dCDP => dCTP. ATP + dCDP <=> ADP + dCTP (R02326, EC 2.7.4.6). Catalysed by nucleoside-diphosphate kinase: ndk.
(7) New starting compound: UDP => dUDP. dUDP + Thioredoxin disulfide + H2O <=> Thioredoxin + UDP (R02018, EC 1.17.4.1). Catalysed by ribonucleoside-diphosphate reductase alpha chain: nrdE; ribonucleoside-diphosphate reductase beta chain: nrdF2.
(8) dUDP => dUTP. ATP + dUDP <=> ADP + dUTP (R02331, EC 2.7.4.6). Catalysed by nucleoside-diphosphate kinase: ndk.

Guanine ribonucleotide biosynthesis, IMP => GDP,GTP (module M00050, partly present)
(1) IMP => Xanthosine 5'-phosphate. Reaction R01130.
(2) Xanthosine 5'-phosphate => GMP. Reaction R01230 or R01231.
(3) GMP <=> GDP. ATP + GMP <=> ADP + GDP (R00332, EC 2.7.4.8). Catalysed by guanylate kinase: gmk (MN0502_18030).
(4) GDP <=> GTP. ATP + GDP <=> ADP + GTP (R00330, EC 2.7.4.6). Catalysed by nucleoside-diphosphate kinase: ndk.

Further reactions
- Adenosine => Inosine. Adenosine + H2O <=> Inosine + Ammonia (R01560, EC 3.5.4.4). Catalysed by adenosine deaminase: add1 (MN0502_09190).
- D-Ribose 5-phosphate => 5-Phospho-alpha-D-ribose 1-diphosphate. ATP + D-Ribose 5-phosphate <=> AMP + 5-Phospho-alpha-D-ribose 1-diphosphate (R01049, EC 2.7.6.1). Catalysed by ribose-phosphate pyrophosphokinase: prs (MN0502_10070).
- 1-(5'-Phosphoribosyl)-5-amino-4-imidazolecarboxamide <=> 5-Amino-4-imidazolecarboxyamide. 1-(5'-Phosphoribosyl)-5-amino-4-imidazolecarboxamide + Diphosphate <=> 5-Amino-4-imidazolecarboxyamide + 5-Phospho-alpha-D-ribose 1-diphosphate (R04378, EC 2.4.2.7). Catalysed by adenine phosphoribosyltransferase: apt (MN0502_12840).
- dAMP <=> dADP. ATP + dAMP <=> ADP + dADP (R01547, EC 2.7.4.3). Catalysed by adenylate kinase: adk.
- Deoxyadenosine => Deoxyinosine. Deoxyadenosine + H2O <=> Deoxyinosine + Ammonia (R02556, EC 3.5.4.4). Catalysed by adenosine deaminase: add1.
- AMP <=> Adenine. AMP + Diphosphate <=> Adenine + 5-Phospho-alpha-D-ribose 1-diphosphate (R00190, EC 2.4.2.7). Catalysed by adenine phosphoribosyltransferase: apt.
- ATP => 3',5'-Cyclic AMP. ATP <=> 3',5'-Cyclic AMP + Diphosphate (R00089, EC 4.6.1.1). Catalysed by adenylate cyclase: MN0502_10600.
- 3',5'-Cyclic AMP => AMP. 3',5'-Cyclic AMP + H2O <=> AMP (R00191, EC 3.1.4.53). Catalysed by 3',5'-cyclic-AMP phosphodiesterase: cpdA_1 (MN0502_04480), cpdA_2 (MN0502_08700).
- dGMP <=> dGDP. ATP + dGMP <=> ADP + dGDP (R02090, EC 2.7.4.8). Catalysed by guanylate kinase: gmk.
- N6-Succino-2-amino-2'-deoxyadenylate => dZMP. N6-Succino-2-amino-2'-deoxyadenylate <=> dZMP + Fumarate (R12851, EC 4.3.2.2). Catalysed by adenylosuccinate lyase: MN0502_31650.
- dZMP => dZDP. dZMP + ATP <=> dZDP + ADP (R12852, EC 2.7.4.8). Catalysed by guanylate kinase: gmk.
- dZDP => dZTP. dZDP + ATP <=> dZTP + ADP (R12853, EC 2.7.4.6). Catalysed by nucleoside-diphosphate kinase: ndk.
- GTP => Guanosine 3'-diphosphate 5'-triphosphate. ATP + GTP <=> AMP + Guanosine 3'-diphosphate 5'-triphosphate (R00429, EC 2.7.6.5). Catalysed by GTP diphosphokinase / guanosine-3',5'-bis(diphosphate) 3'-diphosphatase: relA (MN0502_15460).
- Guanosine 3'-diphosphate 5'-triphosphate <=> Guanosine 3',5'-bis(diphosphate). Guanosine 3'-diphosphate 5'-triphosphate + H2O <=> Guanosine 3',5'-bis(diphosphate) + Orthophosphate (R03409, EC 3.6.1.11, 3.6.1.40). Catalysed by exopolyphosphatase / guanosine-5'-triphosphate,3'-diphosphate pyrophosphatase: MN0502_09240.
- Guanosine 3',5'-bis(diphosphate) <=> GDP. Guanosine 3',5'-bis(diphosphate) + H2O <=> GDP + Diphosphate (R00336, EC 3.1.7.2). Catalysed by GTP diphosphokinase / guanosine-3',5'-bis(diphosphate) 3'-diphosphatase: relA.
- GTP => 3',5'-Cyclic GMP. GTP <=> 3',5'-Cyclic GMP + Diphosphate (R00434, EC 4.6.1.1). Catalysed by adenylate cyclase: MN0502_10600.
- IDP <=> ITP. ATP + IDP <=> ADP + ITP (R00722, EC 2.7.4.6). Catalysed by nucleoside-diphosphate kinase: ndk.
- dIDP <=> dITP. ATP + dIDP <=> ADP + dITP (R03530, EC 2.7.4.6). Catalysed by nucleoside-diphosphate kinase: ndk.

Modules complete in this genome
- De novo purine biosynthesis, PRPP + glutamine => IMP (M00048)
- Adenine ribonucleotide biosynthesis, IMP => ADP,ATP (M00049)
- Deoxyribonucleotide biosynthesis, ADP/GDP/CDP/UDP => dATP/dGTP/dCTP/dUTP (M00053)
- PRPP biosynthesis, ribose-5P => PRPP (M00005)
